SsalmonicidaATCC50377 (maureencarey/paradigm): Exchange and demand reactions
Organism: an organism or community that the file does not name
169 reactions.

Boundary reactions, cytosol, both ways: lipid.

Boundary reactions, extracellular space, both ways: D-Alanyl-D-alanine; L-Arabinose; CO2; Copper; Dodecanoate (n-C12:0); Phosphoethanolamine KDO(2)-lipid (A); Iron (Fe3+); Fe(III)dicitrate; Gamma-butyrobetaine; Hydrogen peroxide; Myo-Inositol; Isethionic acid; Potassium; Sodium; (O16 antigen)x4 core oligosaccharide lipid A; Protoheme C34H30FeN4O4; Putrescine; Taurine C2H7NO3S; Tetradecanoate (n-C14:0); Zinc; Acetate; H+; Citrate; Cold adapted KDO(2)-lipid (A); Core oligosaccharide lipid A diphosphate; L-Carnitine; Enterochelin; Reduced glutathione; L-Histidine; Magnesium; Manganese; Molybdate; Nitrate; Octadecenoate (n-C18:1); Ornithine; Phosphate; L-Serine; Sulfate; Sulfoacetate; Trehalose; KDO(2)-lipid IV(A); H2O; Hexadecanoate (n-C16:0); Hexadecenoate (n-C16:1); Octadecanoate (n-C18:0); L-Glutamate; Glycine; Maltose; O2; L-Proline; D-Ribose; Sulfite; D-Fructose; D-Glucose; Ammonium; Deoxyribose; 3 Nitrotyramine; Spermidine; Choline sulfate; Bicarbonate; D-Xylose; Thiosulfate; Maltoheptaose; Calcium; D-Galactose; D-Methionine; L-Rhamnose; 4-Amino-4-deoxy-L-arabinose modified core oligosaccharide lipid A (G. metallireducens, variant 1); Fe2+; Taurocholic acid; L-Alanine; L-Glutamine; Glycine betaine; L-Leucine; D-Mannose; Nickel; Phosphatidylethanolamine (18:0/18:2(9Z,12Z)); Phosphatidylethanolamine (18:1(11Z)/18:2(9Z,12Z)); Phosphatidylethanolamine (18:1(11Z)/18:3(5Z,9Z,12Z)); Phosphatidylethanolamine (18:1(9Z)/18:1(9Z)); Phosphatidylethanolamine (18:1(9Z)/18:4(5Z,9Z,12Z,15Z)); Phosphatidylglycerophosphate (1-(11Z)-octadecenoyl,2-hexadecanoyl, 18:1(11Z)/16:0); R Acetoin; Crotonobetaine; ARSENOBETAINE C5H11AsO2; L-Methionine; Methanesulfonate; Proline betaine; Decanoate (n-C10:0); N-Acetylneuraminate; Butanesulfonate; Choline; D-Carnitine; (enterobacterial common antigen)x4 core oligosaccharide lipid A; Ethanesulfonate; Hexanoate (n-C6:0); Core oligosaccharide lipid A; KDO(2)-lipid (A); Octanoate (n-C8:0); Tungstate; Salmochelin-S4; 1' Phosphoethanolamin lipidIVa; Chromate; 4-Amino-4-deoxy-L-arabinose modified core oligosaccharide lipid A (G. metallireducens, variant 2); 1-Phosphatidyl-D-myo-inositol (1-(9Z)-octadecenoyl,2-hexadecanoyl, 18:1(9Z)/16:0); Phosphatidylethanolamine (18:0/18:1(9Z)); Phosphatidylethanolamine (18:1(9Z)/18:2(9Z,12Z)); Phosphatidylglycerol (1-(11Z)-octadecenoyl,2-hexadecanoyl, 18:1(11Z)/16:0); Phosphatidylglycerol (1-(9Z)-octadecenoyl,2-hexadecanoyl, 18:1(9Z)/16:0); Phosphatidylglycerophosphate (1-(9Z)-octadecenoyl,2-hexadecanoyl, 18:1(9Z)/16:0); Ectoine; L methionine R oxide; L Methionine S oxide; Ferrichrome C24H38FeN9O11; Tetradecenoate (n-C14:1); 4-Amino-4-deoxy-L-arabinose modified core oligosaccharide lipid A; Co2+; Phosphatidylethanolamine (18:0/18:3(5Z,9Z,12Z)); Phosphatidylethanolamine (18:0/18:4(5Z,9Z,12Z,15Z)); Phosphatidylethanolamine (18:1(11Z)/18:1(9Z)); Phosphatidylethanolamine (18:1(11Z)/18:4(5Z,9Z,12Z,15Z)); Phosphatidylethanolamine (18:2(9Z,12Z)/18:3(5Z,9Z,12Z)); 1-Phosphatidyl-D-myo-inositol (1-(11Z)-octadecenoyl,2-hexadecanoyl, 18:1(11Z)/16:0); Phosphatidylethanolamine (18:1(9Z)/18:3(5Z,9Z,12Z)); 1,2-dihexadecanoyl-sn-glycerol 3-phosphate; Phosphatidylserine (ditetradec-7-enoyl, n-C14:1); Phosphatidylserine (dihexadec-9-enoyl, n-C16:1); Periplasmic lipid A binding protein; 1' Phosphoethanolamin lipidIVa; Phosphatidylethanolamine (ditetradecanoyl, n-C14:0); Phosphatidylethanolamine (dihexadecanoyl, n-C16:0); Phosphatidylethanolamine (dihexadec-9enoyl, n-C16:1); Phosphatidylglycerol (dihexadecanoyl, n-C16:0); Phosphatidylglycerol (didodecanoyl, n-C12:0); Phosphatidylglycerophosphate (didodecanoyl, n-C12:0); Phosphatidylglycerol (ditetradecanoyl, n-C14:0); Phosphatidylglycerophosphate (ditetradec-7-enoyl, n-C14:1); Phosphatidylglycerol (dioctadec-11-enoyl, n-C18:1); Phosphatidylglycerophosphate (dihexadec-9-enoyl, n-C16:1); Phosphatidylglycerophosphate (dioctadecanoyl, n-C18:0); Phosphatidylserine (ditetradecanoyl, n-C14:0); Phosphatidylserine (dioctadecanoyl, n-C18:0); 1,2-dihexadec-9-enoyl-sn-glycerol 3-phosphate; 1,2-dioctadecanoyl-sn-glycerol 3-phosphate; 1,2-dioctadec-11-enoyl-sn-glycerol 3-phosphate; Phosphatidylethanolamine (ditetradec-7-enoyl, n-C14:1); Phosphatidylglycerol (dihexadec-9-enoyl, n-C16:1); Phosphatidylethanolamine (didodecanoyl, n-C12:0); Phosphatidylglycerophosphate (dihexadecanoyl, n-C16:0); Phosphatidylethanolamine (dioctadecanoyl, n-C18:0).

Boundary reactions, extracellular space, both ways: Phosphatidylglycerophosphate (dioctadec-11-enoyl, n-C18:1); Phosphatidylethanolamine (dioctadec-11-enoyl, n-C18:1); Phosphatidylglycerol (ditetradec-7-enoyl, n-C14:1); Phosphatidylglycerol (dioctadecanoyl, n-C18:0); Phosphatidylglycerophosphate (ditetradecanoyl, n-C14:0); 1,2-ditetradec-7-enoyl-sn-glycerol 3-phosphate; Phosphatidylserine (didodecanoyl, n-C12:0); Heptosyl-glucosyl-heptosyl-heptosyl-kdo2-lipidA; Phosphatidylserine (dihexadecanoyl, n-C16:0); Heptosyl-glucosyl-heptosyl-heptosyl-kdo2-lipidA (glucosediamine); 1,2-didodecanoyl-sn-glycerol 3-phosphate; Phosphatidylserine (dioctadec-11-enoyl, n-C18:1); 1,2-ditetradecanoyl-sn-glycerol 3-phosphate; 4 Hydroxy 3 Nitro Phenylacetaldehyde; Adenosine 3',5'-bisphosphate; L-Threonine; L-Valine.

Boundary reactions, extracellular, both ways: protein.